filtered-Reactions.tbl (DriesClose/Validation-PaRMMoSaHN): thiazole component of thiamine diphosphate biosynthesis I
Organism: an organism or community that the file does not name
5 reactions and 6 genes.

1. 1-Deoxy-D-xylulose-5-phosphate pyruvate-lyase (carboxylating), EC 2.2.1.7, 4.1.3.37
   H+ + Pyruvate + Glyceraldehyde3-phosphate => CO2 + 1-deoxy-D-xylulose5-phosphate  (cytosol)
   Genes: HFBJIN_08795

2. thiazole synthase, EC 2.8.1.10
   1-deoxy-D-xylulose5-phosphate + C-terminal Gly-NH-CH(2)-C(O)SH residue + Iminoglycine => 2 H2O + (2R,5Z)-4-methyl-5-[2-(phosphonatooxy)ethylidene]-2,5-dihydro-1,3-thiazole-2-carboxylate + C-terminal Gly-Gly residue  (cytosol)
   Genes: HFBJIN_08230

3. 2-iminoacetate synthase, EC 4.1.99.19
   NADPH + S-Adenosyl-L-methionine + L-Tyrosine => H+ + NADP + L-Methionine + p-Cresol + 5'-Deoxyadenosine + Iminoglycine  (cytosol)
   Genes: HFBJIN_08235

4. RXN-9787, EC 2.8.1.7
   L-Cysteine + a [ThiI sulfur-carrier protein]-L-cysteine => L-Alanine + a ThiI persulfide  (cytosol)
   Genes: HFBJIN_06210 or HFBJIN_07315 or HFBJIN_09560

5. RXN-9788, EC 2.8.1.7
   2 Reducedferredoxin + a ThiI persulfide + Adenylated-ThiS-Proteins => AMP + 2 Oxidizedferredoxin + a [ThiI sulfur-carrier protein]-L-cysteine + C-terminal Gly-NH-CH(2)-C(O)SH residue  (cytosol)
   Genes: HFBJIN_06210 or HFBJIN_07315 or HFBJIN_09560